One subsystem of bin9.mdl (vicru93/Community-scale-metabolic-modelling-in-AD), a genome-scale metabolic model of an organism or community that the file does not name: 9 reactions and 16 genes.
The model file names no subsystems; reactions are grouped by the subsystem or pathway that their identifiers have in BiGG, VMH, KEGG or MetaCyc, so a group may be only a fragment of its pathway.

1. ATP:D-ribose 5-phosphotransferase, EC 2.7.1.15
   ATP + D-Ribose => ADP + H+ + ribose-5-phosphate  (cytosol)
   Genes: bin9_SPAdes_re-assembly_contigs.fa_assembly.RAST.CDS.1742_mRNA and bin9_SPAdes_re-assembly_contigs.fa_assembly.RAST.CDS.1742

2. D-ribose-5-phosphate aldose-ketose-isomerase, EC 5.3.1.6
   ribose-5-phosphate <=> D-Ribulose5-phosphate  (cytosol)
   Genes: bin9_SPAdes_re-assembly_contigs.fa_assembly.RAST.CDS.161_mRNA and bin9_SPAdes_re-assembly_contigs.fa_assembly.RAST.CDS.161

3. D-Ribulose-5-phosphate 3-epimerase, EC 5.1.3.1
   D-Ribulose5-phosphate <=> D-Xylulose5-phosphate  (cytosol)
   Genes: bin9_SPAdes_re-assembly_contigs.fa_assembly.RAST.CDS.461_mRNA and bin9_SPAdes_re-assembly_contigs.fa_assembly.RAST.CDS.461

4. Sedoheptulose-7-phosphate:D-glyceraldehyde-3-phosphate glycolaldehyde transferase, EC 2.2.1.1
   Glyceraldehyde3-phosphate + Sedoheptulose7-phosphate <=> ribose-5-phosphate + D-Xylulose5-phosphate  (cytosol)
   Genes: bin9_SPAdes_re-assembly_contigs.fa_assembly.RAST.CDS.1345_mRNA and bin9_SPAdes_re-assembly_contigs.fa_assembly.RAST.CDS.1345

5. ATP:D-ribose-5-phosphate diphosphotransferase, EC 2.7.6.1
   ATP + ribose-5-phosphate <=> AMP + H+ + PRPP  (cytosol)
   Genes: bin9_SPAdes_re-assembly_contigs.fa_assembly.RAST.CDS.158_mRNA and bin9_SPAdes_re-assembly_contigs.fa_assembly.RAST.CDS.158

6. 2-deoxy-D-ribose-5-phosphate acetaldehyde-lyase (D-glyceraldehyde-3-phosphate-forming), EC 4.1.2.4
   deoxyribose-5-phosphate <=> Acetaldehyde + Glyceraldehyde3-phosphate  (cytosol)
   Genes: bin9_SPAdes_re-assembly_contigs.fa_assembly.RAST.CDS.1856 and bin9_SPAdes_re-assembly_contigs.fa_assembly.RAST.CDS.1856_mRNA

7. sedoheptulose-7-phosphate:D-glyceraldehyde-3-phosphate glyceronetransferase, EC 2.2.1.2
   Glyceraldehyde3-phosphate + Sedoheptulose7-phosphate <=> D-fructose-6-phosphate + D-Erythrose4-phosphate  (cytosol)
   Genes: bin9_SPAdes_re-assembly_contigs.fa_assembly.RAST.CDS.1164_mRNA and bin9_SPAdes_re-assembly_contigs.fa_assembly.RAST.CDS.1164

8. Deoxyribokinase, EC 2.7.1.15
   ADP + H+ + deoxyribose-5-phosphate <=> ATP + Thyminose  (cytosol)
   Genes: bin9_SPAdes_re-assembly_contigs.fa_assembly.RAST.CDS.1742_mRNA and bin9_SPAdes_re-assembly_contigs.fa_assembly.RAST.CDS.1742

9. D-Glucono-1,5-lactone lactonohydrolase, EC 3.1.1.17
   H2O + Gluconolactone => H+ + GLCN  (cytosol)
   Genes: bin9_SPAdes_re-assembly_contigs.fa_assembly.RAST.CDS.1217 and bin9_SPAdes_re-assembly_contigs.fa_assembly.RAST.CDS.1217_mRNA

Subsystem: Pentose phosphate pathway